Lysine degradation - Sphingomonas sp. So64.6b
KEGG pathway spso00310
Organism: Sphingomonas sp. So64.6b (Prokaryotes > Bacteria > Alphaproteobacteria > Sphingomonas)
The steps and any description are KEGG's general ones. This genome's genes are matched to them by orthology.
Only part of this genome's gene assignments is listed here.
Class: Metabolism > Amino acid metabolism

[Reactions]
[Dihydrolipoyllysine-residue succinyltransferase] S-glutaryldihydrolipoyllysine => Glutaryl-CoA. Glutaryl-CoA + Enzyme N6-(dihydrolipoyl)lysine <=> CoA + [Dihydrolipoyllysine-residue succinyltransferase] S-glutaryldihydrolipoyllysine (R02571, EC 2.3.1.61). Catalysed by 2-oxoglutarate dehydrogenase E2 component (dihydrolipoamide succinyltransferase): odhB (G4G27_02655).
Enzyme N6-(dihydrolipoyl)lysine => Enzyme N6-(lipoyl)lysine. Enzyme N6-(dihydrolipoyl)lysine + NAD+ <=> Enzyme N6-(lipoyl)lysine + NADH + H+ (R07618, EC 1.8.1.4). Catalysed by dihydrolipoyl dehydrogenase: lpdA (G4G27_02660), lpdA (G4G27_10610).
